indole-3-acetate biosynthesis II in an organism or community that the file does not name
Subsystem of filtered-Reactions.tbl (DriesClose/Validation-PaRMMoSaHN), a genome-scale metabolic model of an organism or community that the file does not name. It holds 9 reactions and 4 genes.

- H2O + Acetamide => NH3 + Acetate in the cytosol. Acetamide amidohydrolase (EC 3.5.1.4), encoded by EABAIN_00990.
- 2-Oxoglutarate + L-Tryptophan <=> L-Glutamate + Indolepyruvate in the cytosol. L-Tryptophan:2-oxoglutarate aminotransferase (EC 2.6.1.1, 2.6.1.57, 2.6.1.27), encoded by EABAIN_00200 or EABAIN_00975 or EABAIN_10010.
- 2-Oxoglutarate + 5-Hydroxy-L-tryptophan <=> L-Glutamate + 5-Hydroxyindolepyruvate in the cytosol. 5-Hydroxy-L-tryptophan:2-oxoglutarate aminotransferase (EC 2.6.1.1, 2.6.1.57, 2.6.1.27), encoded by EABAIN_00200 or EABAIN_00975 or EABAIN_10010.
- H2O + H+ + 2-Phenylacetamide => NH3 + PACT in the cytosol. 2-phenylacetamide amidohydrolase (EC 3.5.1.4), encoded by EABAIN_00990.
- H2O + Indole-3-acetamide => NH3 + Indoleacetate in the cytosol. Indole-3-acetamide amidohydrolase (EC 3.5.1.4), encoded by EABAIN_00990.
- H2O + 4-Guanidinobutanamide => NH3 + 4-Guanidinobutanoate in the cytosol. 4-Guanidinobutanamide amidohydrolase (EC 3.5.1.4), encoded by EABAIN_00990.
- H2O + Acrylamide => NH3 + Acrylate in the cytosol. AMID5 (EC 3.5.1.4), encoded by EABAIN_00990.
- H2O + Benzamide => NH3 + Benzoate in the cytosol. Acylamide aminohydrolase (EC 3.5.1.4), encoded by EABAIN_00990.
- H2O + Monocarboxylic acid amide => NH3 + Carboxylic acid in the cytosol. Monocarboxylic acid amide amidohydrolase (EC 3.5.1.4), encoded by EABAIN_00990.